One subsystem of Lactobacillus plantarum strain I08 (Tjmoutinho/Lactobacillus), a genome-scale metabolic model of Lactiplantibacillus plantarum: 7 reactions and 4 genes.
The model file names no subsystems; reactions are grouped by the subsystem or pathway that their identifiers have in BiGG, VMH, KEGG or MetaCyc, so a group may be only a fragment of its pathway.

reaction | equation | compartment | EC | gene rule | PMID
N6-Acetyl-LL-2,6-diaminoheptanedioate amidohydrolase | H2O + N-acetyl-LL-2,6-diaminopimelate <-> Acetate + LL-2,6-Diaminopimelate | cytosol | 3.5.1.47 | 1590_._340_._peg_._2641 | -
LL-2,6-Diaminoheptanedioate 2-epimerase | LL-2,6-Diaminopimelate <-> meso-2,6-Diaminopimelate | cytosol | 5.1.1.7 | 1590_._340_._peg_._1441 | -
meso-2,6-diaminoheptanedioate carboxy-lyase (L-lysine-forming) | H+ + meso-2,6-Diaminopimelate <-> CO2 + L-Lysine | cytosol | 4.1.1.20 | 1590_._340_._peg_._712 | -
UDP-N-acetylmuramoyl-L-alanyl-D-glutamate:(L)-meso-2,6-diaminoheptanedioate gamma-ligase (ADP-forming) | ATP + meso-2,6-Diaminopimelate + UDP-N-acetylmuramoyl-L-alanyl-D-glutamate -> ADP + Phosphate + H+ + UDP-N-acetylmuramoyl-L-alanyl-D-gamma-glutamyl-meso-2-6-diaminopimelate | cytosol | 6.3.2.13 | - | -
UDP-N-acetylmuramoyl-L-alanyl-D-glutamyl-meso-2,6-diaminoheptanedioate:D-alanyl-D-alanine ligase(ADP-forming) | ATP + Ala-Ala + UDP-N-acetylmuramoyl-L-alanyl-D-gamma-glutamyl-meso-2-6-diaminopimelate -> ADP + Phosphate + H+ + UDP-N-acetylmuramoyl-L-alanyl-D-glutamyl-6-carboxy-L-lysyl-D-alanyl- D-alanine | cytosol | 6.3.2.10, 6.3.2.15 | - | -
rxn03012 | L-2-Amino-6-oxopimelate -> H2O + H+ + tetrahydrodipicolinate | cytosol | 3.5.99.- | - | -
Acetyl-CoA:L-2,3,4,5-tetrahydrodipicolinate N2-acetyltransferase | H2O + Acetyl-CoA + tetrahydrodipicolinate <-> CoA + L-2-Acetamido-6-oxopimelate | cytosol | 2.3.1.89 | 1590_._340_._peg_._2642 | -

Subsystem: Lysine biosynthesis